One subsystem of Lactobacillus salivarius strain L21 (Tjmoutinho/Lactobacillus), a genome-scale metabolic model of Ligilactobacillus salivarius: 4 reactions and 5 genes.
The model file names no subsystems; reactions are grouped by the subsystem or pathway that their identifiers have in BiGG, VMH, KEGG or MetaCyc, so a group may be only a fragment of its pathway.

- H2O + Cys-Gly <=> Glycine + L-Cysteine in the cytosol. L-cysteinylglycine dipeptidase (EC 3.4.11.1, 3.4.11.2, 3.4.11.23), encoded by 1624__SBML_DOT3SBML_DOT__peg_._978 or 1624__SBML_DOT3SBML_DOT__peg_._808.
- ATP + L-Glutamate + L-Cysteine => ADP + Phosphate + H+ + gamma-Glutamylcysteine in the cytosol. L-Glutamate:L-cysteine gamma-ligase (ADP-forming) (EC 6.3.2.2), encoded by 1624__SBML_DOT3SBML_DOT__peg_._1257.
- L-Glutamate + Cys-Gly => H2O + GSH in the cytosol. glutathione gamma-glutamylaminopeptidase (EC 2.3.2.2, 3.4.19.13), no gene assigned.
- 2 GSH + H2S2O3 <=> H+ + Sulfite + Oxidized glutathione + H2S in the cytosol. Thiosulfate:thiol sulfurtransferase (EC 2.8.1.3), encoded by 1624__SBML_DOT3SBML_DOT__peg_._1692 or 1624__SBML_DOT3SBML_DOT__peg_._557.

Subsystem: Glutathione metabolism